Lactobacillus reuteri strain P43 (Tjmoutinho/Lactobacillus): superpathway of chorismate metabolism
Organism: Limosilactobacillus reuteri
3 reactions and 1 gene.
The model file names no subsystems; reactions are grouped by the subsystem or pathway that their identifiers have in BiGG, VMH, KEGG or MetaCyc, so a group may be only a fragment of its pathway.

1. GTP 7,8-8,9-dihydrolase, EC 3.5.4.16
   H2O + GTP -> Formate + H+ + 7,8-Dihydroneopterin 3'-triphosphate  (cytosol)
   Genes: 1598_._179_._peg_._1457

2. 1,4-dihydroxy-2-naphthoate octaprenyltransferase, EC 2.5.1.74
   1-4-Dihydroxy-2-naphthoate + Farnesylfarnesylgeraniol -> CO2 + PPi + 2-Demethylmenaquinol 8  (cytosol)

3. S-adenosylmethione:2-demthylmenaquinole methyltransferase (menaquinone 8), EC 2.1.1.163
   S-Adenosyl-L-methionine + 2-Demethylmenaquinol 8 -> S-Adenosyl-homocysteine + H+ + Menaquinol 8  (cytosol)